Pathway: Valine, leucine and isoleucine biosynthesis - Staphylococcus aureus subsp. aureus TCH60
KEGG pathway suq00290
Organism: Staphylococcus aureus subsp. aureus TCH60 (Prokaryotes > Bacteria > Bacilli > Staphylococcus)
Derived from the reference map by orthology, which does not show that the pathway is active here.
Class: Metabolism > Amino acid metabolism

Valine/isoleucine biosynthesis, pyruvate => valine / 2-oxobutanoate => isoleucine (module M00019, complete in this genome):
(1) Pyruvate => (S)-2-Acetolactate. (S)-2-Acetolactate + CO2 <=> 2 Pyruvate (R00226, EC 2.2.1.6). Catalysed by acetolactate synthase I/II/III large subunit: alsS (HMPREF0772_10984), ilvB (HMPREF0772_11144); acetolactate synthase I/III small subunit: HMPREF0772_11143.
(2) (S)-2-Acetolactate <=> 3-Hydroxy-3-methyl-2-oxobutanoic acid (R05071, EC 1.1.1.86). Catalysed by ketol-acid reductoisomerase: ilvC (HMPREF0772_11142).
(3) 3-Hydroxy-3-methyl-2-oxobutanoic acid <=> (R)-2,3-Dihydroxy-3-methylbutanoate. (R)-2,3-Dihydroxy-3-methylbutanoate + NADP+ <=> 3-Hydroxy-3-methyl-2-oxobutanoic acid + NADPH + H+ (R04440, EC 1.1.1.86). Catalysed by ketol-acid reductoisomerase: ilvC.
- Alternative to steps 2-3: (S)-2-Acetolactate => (R)-2,3-Dihydroxy-3-methylbutanoate. (R)-2,3-Dihydroxy-3-methylbutanoate + NADP+ <=> (S)-2-Acetolactate + NADPH + H+ (R04439, EC 1.1.1.86). Catalysed by ketol-acid reductoisomerase: ilvC.
(4) (R)-2,3-Dihydroxy-3-methylbutanoate => 3-Methyl-2-oxobutanoic acid. (R)-2,3-Dihydroxy-3-methylbutanoate <=> 3-Methyl-2-oxobutanoic acid + H2O (R04441, EC 4.2.1.9). Catalysed by dihydroxy-acid dehydratase: ilvD (HMPREF0772_11145).
(5) 3-Methyl-2-oxobutanoic acid => L-Valine. L-Valine + 2-Oxoglutarate <=> 3-Methyl-2-oxobutanoic acid + L-Glutamate (R01214, EC 2.6.1.42). Catalysed by branched-chain amino acid aminotransferase: ilvE (HMPREF0772_12635).
(6) New starting compound: 2-Oxobutanoate => (S)-2-Aceto-2-hydroxybutanoate. Pyruvate + 2-Oxobutanoate <=> (S)-2-Aceto-2-hydroxybutanoate + CO2 (R08648, EC 2.2.1.6). Catalysed by acetolactate synthase I/II/III large subunit: alsS, ilvB; acetolactate synthase I/III small subunit: HMPREF0772_11143.
(7) (S)-2-Aceto-2-hydroxybutanoate <=> (R)-3-Hydroxy-3-methyl-2-oxopentanoate (R05069, EC 1.1.1.86). Catalysed by ketol-acid reductoisomerase: ilvC.
(8) (R)-3-Hydroxy-3-methyl-2-oxopentanoate <=> (R)-2,3-Dihydroxy-3-methylpentanoate. (R)-2,3-Dihydroxy-3-methylpentanoate + NADP+ <=> (R)-3-Hydroxy-3-methyl-2-oxopentanoate + NADPH + H+ (R05068, EC 1.1.1.86). Catalysed by ketol-acid reductoisomerase: ilvC.
(9) (R)-2,3-Dihydroxy-3-methylpentanoate => (S)-3-Methyl-2-oxopentanoic acid. (R)-2,3-Dihydroxy-3-methylpentanoate <=> (S)-3-Methyl-2-oxopentanoic acid + H2O (R05070, EC 4.2.1.9). Catalysed by dihydroxy-acid dehydratase: ilvD.
(10) (S)-3-Methyl-2-oxopentanoic acid => L-Isoleucine. L-Isoleucine + 2-Oxoglutarate <=> (S)-3-Methyl-2-oxopentanoic acid + L-Glutamate (R02199, EC 2.6.1.42). Catalysed by branched-chain amino acid aminotransferase: ilvE.

Leucine biosynthesis, 2-oxoisovalerate => 2-oxoisocaproate (module M00432, complete in this genome):
(1) 3-Methyl-2-oxobutanoic acid + Acetyl-CoA => alpha-Isopropylmalate. alpha-Isopropylmalate + CoA <=> Acetyl-CoA + 3-Methyl-2-oxobutanoic acid + H2O (R01213, EC 2.3.3.13). Catalysed by 2-isopropylmalate synthase: leuA (HMPREF0772_11141), HMPREF0772_12268.
(2) alpha-Isopropylmalate <=> (2R,3S)-3-Isopropylmalate. alpha-Isopropylmalate <=> 2-Isopropylmaleate + H2O (R03968, EC 4.2.1.33). Catalysed by 3-isopropylmalate/(R)-2-methylmalate dehydratase large subunit: leuC (HMPREF0772_11139); 3-isopropylmalate/(R)-2-methylmalate dehydratase small subunit: leuD (HMPREF0772_11138). Then: (2R,3S)-3-Isopropylmalate <=> 2-Isopropylmaleate + H2O (R04001, EC 4.2.1.33). Catalysed by 3-isopropylmalate/(R)-2-methylmalate dehydratase large subunit: leuC; 3-isopropylmalate/(R)-2-methylmalate dehydratase small subunit: leuD.
(3) (2R,3S)-3-Isopropylmalate => 4-Methyl-2-oxopentanoate. (2R,3S)-3-Isopropylmalate + NAD+ <=> (2S)-2-Isopropyl-3-oxosuccinate + NADH + H+ (R04426, EC 1.1.1.85). Catalysed by 3-isopropylmalate dehydrogenase: leuB (HMPREF0772_11140). Then: 4-Methyl-2-oxopentanoate + CO2 <=> (2S)-2-Isopropyl-3-oxosuccinate (R01652). Non-enzymatic.

Isoleucine biosynthesis, pyruvate => 2-oxobutanoate (module M00535, partly present):
(1) Pyruvate => (R)-2-Methylmalate. Reaction R07399. No gene is listed for this step.
(2) (R)-2-Methylmalate => 2-Methylmaleate. (R)-2-Methylmalate <=> 2-Methylmaleate + H2O (R03896, EC 4.2.1.35). Catalysed by 3-isopropylmalate/(R)-2-methylmalate dehydratase large subunit: leuC; 3-isopropylmalate/(R)-2-methylmalate dehydratase small subunit: leuD.
(3) 2-Methylmaleate => D-erythro-3-Methylmalate. 2-Methylmaleate + H2O <=> D-erythro-3-Methylmalate (R03898, EC 4.2.1.35). Catalysed by 3-isopropylmalate/(R)-2-methylmalate dehydratase large subunit: leuC; 3-isopropylmalate/(R)-2-methylmalate dehydratase small subunit: leuD.
(4) D-erythro-3-Methylmalate => 2-Oxobutanoate. 2-Oxobutanoate + CO2 + NADH + H+ <=> D-erythro-3-Methylmalate + NAD+ (R00994, EC 1.1.1.85). Catalysed by 3-isopropylmalate dehydrogenase: leuB.

Further reactions:
- L-Threonine => 2-Oxobutanoate. L-Threonine <=> 2-Oxobutanoate + Ammonia (R00996, EC 4.3.1.19). Catalysed by threonine dehydratase: ilvA (HMPREF0772_11768), ilvA (HMPREF0772_11137).
- L-Leucine <=> 4-Methyl-2-oxopentanoate. L-Leucine + 2-Oxoglutarate <=> 4-Methyl-2-oxopentanoate + L-Glutamate (R01090, EC 2.6.1.42). Catalysed by branched-chain amino acid aminotransferase: ilvE.

Modules complete in this genome:
- Valine/isoleucine biosynthesis, pyruvate => valine / 2-oxobutanoate => isoleucine (M00019)
- Isoleucine biosynthesis, threonine => 2-oxobutanoate => isoleucine (M00570)
- Leucine biosynthesis, 2-oxoisovalerate => 2-oxoisocaproate (M00432)
